De Novo Triacylglycerol Biosynthesis TG(20:4(5Z,8Z,11Z,14Z)/22:5(7Z,10Z,13Z,16Z,19Z)/18:3(9Z,12Z,15Z)) (PW175179)

Organism: Rattus norvegicus
Category: Metabolic
Propagated by homology from PW025834

Description:
A triglyceride (TG, triacylglycerol, TAG, or triacylglyceride) is an ester derived from glycerol and three fatty acids. Triglycerides are the main constituents of body fat in humans and other animals, as well as vegetable fat. They are also present in the blood to enable the bidirectional transference of adipose fat and blood glucose from the liver, and are a major component of human skin oils. (Wikipedia) De novo biosynthesis of triglycerides is also known as the phosphatidic acid pathway, and it is mainly associated with the liver and adipose tissue. All membrane-localized enzymes are coloured dark green in the image. First, dihydroxyacetone phosphate (or glycerone phosphate) from glycolysis is used by the cytosolic enzyme glycerol-3-phosphate dehydrogenase [NAD(+)] to synthesize sn-glycerol 3-phosphate. Second, the mitochondrial outer membrane enzyme glycerol-3-phosphate acyltransferase esterifies an acyl-group to the sn-1 position of sn-glycerol 3-phosphate to form 1-acyl-sn-glycerol 3-phosphate (lysophosphatidic acid or LPA). The next three steps are localized to the endoplasmic reticulum membrane. The enzyme 1-acyl-sn-glycerol-3-phosphate acyltransferase converts LPA into phosphatidic acid (1,2-diacyl-sn-glycerol 3-phosphate) by esterifying an acyl-group to the sn-2 position of the glycerol backbone. Next, magnesium-dependent phosphatidate phosphatase catalyzes the conversion of phosphatidic acid into diacylglycerol. Last, the enzyme diacylglycerol O-acyltransferase synthesizes triacylglycerol from diacylglycerol and a fatty acyl-CoA.

Reactions among these elements:
1. Dihydroxyacetone phosphate + NADH => Glycerol 3-phosphate + NAD; catalysed by Glycerol-3-phosphate dehydrogenase [NAD(+)], cytoplasmic
2. Arachidonyl-CoA + Glycerol 3-phosphate => Coenzyme A + LysoPA(20:4(5Z,8Z,11Z,14Z)/0:0); catalysed by Glycerol-3-phosphate acyltransferase (Gpat2)
3. LysoPA(20:4(5Z,8Z,11Z,14Z)/0:0) + Clupanodonoyl-CoA => Coenzyme A + PA(20:4(5Z,8Z,11Z,14Z)/22:5(7Z,10Z,13Z,16Z,19Z)); catalysed by 1-Acyl-sn-glycerol-3-phosphate acyltransferase
4. PA(20:4(5Z,8Z,11Z,14Z)/22:5(7Z,10Z,13Z,16Z,19Z)) + Water => DG(20:4(5Z,8Z,11Z,14Z)/22:5(7Z,10Z,13Z,16Z,19Z)/0:0) + Phosphate; catalysed by Phosphatidate phosphatase
5. DG(20:4(5Z,8Z,11Z,14Z)/22:5(7Z,10Z,13Z,16Z,19Z)/0:0) + α-Linolenoyl-CoA => TG(20:4(5Z,8Z,11Z,14Z)/22:5(7Z,10Z,13Z,16Z,19Z)/18:3(9Z,12Z,15Z)) + Coenzyme A; catalysed by Diacylglycerol O-acyltransferase

Proteins:
Glycerol-3-phosphate dehydrogenase [NAD(+)], cytoplasmic (Gpd1, Q5I0F4)

Metabolites:
Arachidonyl-CoA; Clupanodonoyl-CoA; Coenzyme A; DG(20:4(5Z,8Z,11Z,14Z)/22:5(7Z,10Z,13Z,16Z,19Z)/0:0); Dihydroxyacetone phosphate; Glycerol 3-phosphate; Hydrogen Ion; LysoPA(20:4(5Z,8Z,11Z,14Z)/0:0); NAD; NADH; PA(20:4(5Z,8Z,11Z,14Z)/22:5(7Z,10Z,13Z,16Z,19Z)); Phosphate; TG(20:4(5Z,8Z,11Z,14Z)/22:5(7Z,10Z,13Z,16Z,19Z)/18:3(9Z,12Z,15Z)); Water; α-Linolenoyl-CoA